Sialic Acid Metabolism in Listeria monocytogenes EGD
Subsystem of Listeria_monocytogenes_EGD-e_SEED_model (yw595/SEED), a genome-scale metabolic model of Listeria monocytogenes EGD. It holds 4 reactions and 3 genes.

- Acetyl-CoA + D-Glucosamine1-phosphate -> CoA + H+ + N-Acetyl-D-glucosamine1-phosphate in the cytosol. Acetyl-CoA:D-glucosamine-1-phosphate N-acetyltransferase (EC 2.3.1.4), encoded by peg.196.
- UTP + N-Acetyl-D-glucosamine1-phosphate <-> PPi + UDP-N-acetylglucosamine in the cytosol. UTP:N-acetyl-alpha-D-glucosamine-1-phosphate uridylyltransferase (EC 2.7.7.23), encoded by peg.196.
- UDP-N-acetylglucosamine <-> UDP-N-acetyl-D-mannosamine in the cytosol. UDP-N-acetyl-D-glucosamine 2-epimerase (EC 5.1.3.14), encoded by peg.2527.
- D-Glucosamine1-phosphate <-> D-Glucosamine phosphate in the cytosol. D-Glucosamine 1-phosphate 1,6-phosphomutase (EC 5.4.2.2), encoded by peg.2109.

Genes: peg.196, peg.2527, peg.2109